One subsystem of SRR9206397.asm1 (Gibbons-Lab/2021_microbiome_course_data), a genome-scale metabolic model of an organism or community that the file does not name: 8 reactions and 2 genes.
The model file names no subsystems; reactions are grouped by the subsystem or pathway that their identifiers have in BiGG, VMH, KEGG or MetaCyc, so a group may be only a fragment of its pathway.

1. NADH hydratase
   H2O + NADH => (R)-NADHX  (cytosol)
   Genes: k141_133_2 (can also be spontaneous)

2. NADHX epimerase
   Adenosine 5'-(3-{5-[(2S)-5-carbamoyl-2-hydroxy-3,4-dihydropyridin-1-yl]-5-deoxy-?-D-ribofuranosyl} dihydrogen diphosphate) <=> (R)-NADHX  (cytosol)
   Genes: k141_153_11

3. NADH hydratase
   H2O + NADH => Adenosine 5'-(3-{5-[(2S)-5-carbamoyl-2-hydroxy-3,4-dihydropyridin-1-yl]-5-deoxy-?-D-ribofuranosyl} dihydrogen diphosphate)  (cytosol)
   Genes: k141_133_2 (can also be spontaneous)

4. NADHX dehydratase
   ADP + Adenosine 5'-(3-{5-[(2S)-5-carbamoyl-2-hydroxy-3,4-dihydropyridin-1-yl]-5-deoxy-?-D-ribofuranosyl} dihydrogen diphosphate) => AMP + H+ + NADH + Phosphate  (cytosol)
   Genes: k141_153_11

5. NADPH hydratase
   H2O + NADPH => (R)-NADPHX  (cytosol)
   Genes: k141_133_2 (can also be spontaneous)

6. NADPHX epimerase
   (R)-NADPHX <=> (S)-NADPHX  (cytosol)
   Genes: k141_153_11

7. NADPHX dehydratase
   ADP + (S)-NADPHX => AMP + H+ + NADPH + Phosphate  (cytosol)
   Genes: k141_153_11

8. NADPH hydratase
   H2O + NADPH => (S)-NADPHX  (cytosol)
   Genes: k141_133_2 (can also be spontaneous)

Genes: k141_133_2, k141_153_11

Subsystem: Metabolite Repair